blankName (saracardoso/Metabolic_Models): Fatty acid biosynthesis (unsaturated)
Organism: Homo sapiens
32 reactions and 15 genes.

reaction | equation | compartment | EC | gene rule | PMID
MAR02305 | H+ + malonyl-CoA + oleoyl-CoA => 3-oxo-11-cis-eicosenoyl-CoA + CO2 + CoA | cytosol | 2.3.1.199 | ELOVL5 or ELOVL1 or ELOVL4 or ELOVL3 or ELOVL7 or ELOVL6 or ELOVL2 | 10970790
MAR02307 | 3-oxo-11-cis-eicosenoyl-CoA + H+ + NADPH => 3(S)-hydroxy-11-cis-eicosenoyl-CoA + NADP+ | cytosol | 1.1.1.330 | HSD17B12 | 10970790
MAR02309 | 3(S)-hydroxy-11-cis-eicosenoyl-CoA => H2O + trans,cis-2,11-eicosadienoyl-CoA | cytosol | 4.2.1.134 | HACD3 or HIGD2A or HACD1 or HACD4 or HACD2 | 10970790
MAR02311 | H+ + NADPH + trans,cis-2,11-eicosadienoyl-CoA => (11Z)-eicosenoyl-CoA + NADP+ | cytosol | 1.3.1.93 | TECR or TECRL | 10970790
MAR02315 | (11Z)-eicosenoyl-CoA + H+ + malonyl-CoA => 3-oxo-13cis-docosenoyl-CoA + CO2 + CoA | cytosol | 2.3.1.199 | ELOVL5 or ELOVL1 or ELOVL4 or ELOVL3 or ELOVL7 or ELOVL6 or ELOVL2 | 10970790
MAR02317 | 3-oxo-13cis-docosenoyl-CoA + H+ + NADPH => 3(S)-hydroxy-13-cis-docosenoyl-CoA + NADP+ | cytosol | 1.1.1.330 | HSD17B12 | 10970790
MAR02319 | 3(S)-hydroxy-13-cis-docosenoyl-CoA => H2O + trans,cis-2,13-docosadienoyl-CoA | cytosol | 4.2.1.134 | HACD3 or HIGD2A or HACD1 or HACD4 or HACD2 | 10970790
MAR02321 | H+ + NADPH + trans,cis-2,13-docosadienoyl-CoA => (13Z)-docosenoyl-CoA + NADP+ | cytosol | 1.3.1.93 | TECR or TECRL | 10970790
MAR02324 | (13Z)-docosenoyl-CoA + H+ + malonyl-CoA => 3-oxo-cis-15-tetracosaenoyl-CoA + CO2 + CoA | cytosol | 2.3.1.199 | ELOVL5 or ELOVL1 or ELOVL4 or ELOVL3 or ELOVL7 or ELOVL6 or ELOVL2 | 10970790
MAR02326 | 3-oxo-cis-15-tetracosaenoyl-CoA + H+ + NADPH => 3(S)-hydroxy-cis-15-tetracosaenoyl-CoA + NADP+ | cytosol | 1.1.1.330 | HSD17B12 | 10970790
MAR02328 | 3(S)-hydroxy-cis-15-tetracosaenoyl-CoA => H2O + trans,cis-2,15-tetracosadienoyl-CoA | cytosol | 4.2.1.134 | HACD3 or HIGD2A or HACD1 or HACD4 or HACD2 | 10970790
MAR02330 | H+ + NADPH + trans,cis-2,15-tetracosadienoyl-CoA => (15Z)-tetracosenoyl-CoA + NADP+ | cytosol | 1.3.1.93 | TECR or TECRL | 10970790
MAR02332 | (15Z)-tetracosenoyl-CoA + H+ + malonyl-CoA => 3-oxo-hexacosenoyl-CoA + CO2 + CoA | cytosol | 2.3.1.199 | ELOVL5 or ELOVL1 or ELOVL4 or ELOVL3 or ELOVL7 or ELOVL6 or ELOVL2 | 10970790
MAR02334 | 3-oxo-hexacosenoyl-CoA + H+ + NADPH => 3(S)-hydroxy-hexacosenoyl-CoA + NADP+ | cytosol | 1.1.1.330 | HSD17B12 | 10970790
MAR02336 | 3(S)-hydroxy-hexacosenoyl-CoA => H2O + trans,cis-2,17-hexacosadienoyl-CoA | cytosol | 4.2.1.134 | HACD3 or HIGD2A or HACD1 or HACD4 or HACD2 | 10970790
MAR02338 | H+ + NADPH + trans,cis-2,17-hexacosadienoyl-CoA => hexacosenoyl-CoA + NADP+ | cytosol | 1.3.1.93 | TECR or TECRL | 10970790
MAR02342 | cis-vaccenoyl-CoA + H+ + malonyl-CoA => 3-oxo-13-cis-eicosenoyl-CoA + CO2 + CoA | cytosol | 2.3.1.199 | ELOVL5 or ELOVL1 or ELOVL4 or ELOVL3 or ELOVL7 or ELOVL6 or ELOVL2 | 10970790
MAR02343 | 3-oxo-13-cis-eicosenoyl-CoA + H+ + NADPH => 3(S)-hydroxy-13-cis-eicosenoyl-CoA + NADP+ | cytosol | 1.1.1.330 | HSD17B12 | 10970790
MAR02344 | 3(S)-hydroxy-13-cis-eicosenoyl-CoA => H2O + trans,cis-2,13-eicosadienoyl-CoA | cytosol | 4.2.1.134 | HACD3 or HIGD2A or HACD1 or HACD4 or HACD2 | 10970790
MAR02345 | H+ + NADPH + trans,cis-2,13-eicosadienoyl-CoA => (13Z)-eicosenoyl-CoA + NADP+ | cytosol | 1.3.1.93 | TECR or TECRL | 10970790
MAR02347 | (7Z)-octadecenoyl-CoA + H+ + malonyl-CoA => 3-oxo-9-cis-eicosenoyl-CoA + CO2 + CoA | cytosol | 2.3.1.199 | ELOVL5 or ELOVL1 or ELOVL4 or ELOVL3 or ELOVL7 or ELOVL6 or ELOVL2 | 10970790
MAR02348 | 3-oxo-9-cis-eicosenoyl-CoA + H+ + NADPH => 3(S)-hydroxy-9-cis-eicosenoyl-CoA + NADP+ | cytosol | 1.1.1.330 | HSD17B12 | 10970790
MAR02349 | 3(S)-hydroxy-9-cis-eicosenoyl-CoA => H2O + trans,cis-2,9-eicosadienoyl-CoA | cytosol | 4.2.1.134 | HACD3 or HIGD2A or HACD1 or HACD4 or HACD2 | 10970790
MAR02350 | H+ + NADPH + trans,cis-2,9-eicosadienoyl-CoA => 9-eicosenoyl-CoA + NADP+ | cytosol | 1.3.1.93 | TECR or TECRL | 10970790
MAR02353 | 9-eicosenoyl-CoA + H+ + malonyl-CoA => 3-oxo-11cis-docosenoyl-CoA + CO2 + CoA | cytosol | 2.3.1.199 | ELOVL5 or ELOVL1 or ELOVL4 or ELOVL3 or ELOVL7 or ELOVL6 or ELOVL2 | 10970790
MAR02354 | 3-oxo-11cis-docosenoyl-CoA + H+ + NADPH => 3(S)-hydroxy-11-cis-docosenoyl-CoA + NADP+ | cytosol | 1.1.1.330 | HSD17B12 | 10970790
MAR02355 | 3(S)-hydroxy-11-cis-docosenoyl-CoA => H2O + trans,cis-2,11-docosadienoyl-CoA | cytosol | 4.2.1.134 | HACD3 or HIGD2A or HACD1 or HACD4 or HACD2 | 10970790
MAR02356 | H+ + NADPH + trans,cis-2,11-docosadienoyl-CoA => (11Z)-docosenoyl-CoA + NADP+ | cytosol | 1.3.1.93 | TECR or TECRL | 10970790
MAR02361 | (6Z,9Z)-octadecadienoyl-CoA + H+ + malonyl-CoA => 3-oxo-eicosadienoyl-CoA + CO2 + CoA | cytosol | 2.3.1.199 | ELOVL5 or ELOVL1 or ELOVL4 or ELOVL3 or ELOVL7 or ELOVL6 or ELOVL2 | 10970790
MAR02362 | 3-oxo-eicosadienoyl-CoA + H+ + NADPH => 3(S)-hydroxy-3-oxo-eicosadienoyl-CoA + NADP+ | cytosol | 1.1.1.330 | HSD17B12 | 10970790
MAR02363 | 3(S)-hydroxy-3-oxo-eicosadienoyl-CoA => H2O + trans,cis-2,8,11-eicosatrienoyl-CoA | cytosol | 4.2.1.134 | HACD3 or HIGD2A or HACD1 or HACD4 or HACD2 | 10970790
MAR02364 | H+ + NADPH + trans,cis-2,8,11-eicosatrienoyl-CoA => (8Z,11Z)-eicosadienoyl-CoA + NADP+ | cytosol | 1.3.1.93 | TECR or TECRL | 10970790

Genes: ELOVL5, ELOVL1, ELOVL4, ELOVL3, ELOVL7, ELOVL6, ELOVL2, HSD17B12, HACD3, HIGD2A, HACD1, HACD4, HACD2, TECR, TECRL